Gut microbiome atlas model msp_0519: Sulfur metabolism
Organism: Prevotella sp. CAG:924 (metagenomic species pangenome msp_0519)
3 reactions.
The model file names no subsystems; reactions are grouped by the subsystem or pathway that their identifiers have in BiGG, VMH, KEGG or MetaCyc, so a group may be only a fragment of its pathway.

reaction | equation | compartment | EC | gene rule | PMID
rxn00360: 3'-Phospho-5'-adenylyl sulfate 3'(2')-phosphohydrolase | H2O + 3-phosphoadenylylsulfate => Phosphate + H+ + APS | cytosol | 3.1.3.7 | - | -
rxn00565: Sulfur:oxygen oxidoreductase | H2O + O2 + S => H+ + Sulfite | cytosol | 1.13.11.18 | - | -
rxn00623: hydrogen-sulfide:NADP+ oxidoreductase | 3 NADPH + 4 H+ + Sulfite => 3 H2O + 3 NADP + H2S | cytosol | 1.8.1.2, 1.8.2.2 | - | -